Valine, leucine and isoleucine biosynthesis in Selenomonas sputigena (strain ATCC 35185 / DSM 20758 / VPI D19B-28)
Subsystem of Path2Models BMID000000140825, a genome-scale metabolic model of Selenomonas sputigena (strain ATCC 35185 / DSM 20758 / VPI D19B-28). It holds 24 reactions and 26 genes.
The model assigns no subsystems; reactions are grouped by the KEGG pathway of their KEGG reaction, so a group may be only a fragment of its pathway. Arrows are two-way because the pipeline did not curate directions.

1. R03898, EC 4.2.1.35
   H2O + citraconate(2-) ⇌ D-erythro-3-methylmalate(2-)  (intracellular)
   Genes: Selsp_1229 or Selsp_1230
   KEGG R03898

2. (2R,3S)-3-methylmalate:NAD+ oxidoreductase, EC 1.1.1.85, 1.1.1.n5
   NADH(2-) + CO(2) + 2-oxobutanoate ⇌ D-erythro-3-methylmalate(2-) + NAD(+)  (intracellular)
   Genes: Selsp_1228
   KEGG R00994

3. 3-Isopropylmalate:NAD+ oxidoreductase, EC 1.1.1.85
   H(+) + NADH(2-) + (2S)-2-isopropyl-3-oxosuccinate(2-) ⇌ NAD(+) + (2R,3S)-3-isopropylmalate(2-)  (intracellular)
   Genes: Selsp_1228 or MetaCyc_GCBU_1259_MONOMER
   KEGG R04426

4. 3-Isopropylmalate hydro-lyase, EC 4.2.1.33
   (2R,3S)-3-isopropylmalate(2-) ⇌ 2-isopropylmaleate(2-) + H2O  (intracellular)
   Genes: Selsp_1229 or Selsp_1230 or MetaCyc_GCBU_1260_MONOMER
   KEGG R04001

5. 2-Isopropylmalate hydro-lyase, EC 4.2.1.33
   (2S)-2-isopropylmalate(2-) ⇌ 2-isopropylmaleate(2-) + H2O  (intracellular)
   Genes: Selsp_1229 or Selsp_1230 or MetaCyc_GCBU_1261_MONOMER
   KEGG R03968

6. L-leucine:NAD+ oxidoreductase (deaminating), EC 1.4.1.9
   H(+) + NADH(2-) + NH4(+) + 4-methyl-2-oxopentanoate ⇌ L-leucine zwitterion + H2O + NAD(+)  (intracellular)
   Genes: Selsp_1457
   KEGG R01088

7. L-Leucine:2-oxoglutarate aminotransferase, EC 2.6.1.42, 2.6.1.6, 2.6.1.67
   4-methyl-2-oxopentanoate + L-glutamate ⇌ L-leucine zwitterion + 2-oxoglutarate  (intracellular)
   Genes: Selsp_1457 or MetaCyc_GCBU_1490_MONOMER
   KEGG R01090

8. L-Valine:2-oxoglutarate aminotransferase, EC 2.6.1.42, 2.6.1.6
   3-methyl-2-oxobutanoate + L-glutamate ⇌ L-valine zwitterion + 2-oxoglutarate  (intracellular)
   Genes: Selsp_1457 or MetaCyc_GCBU_1490_MONOMER
   KEGG R01214

9. L-Isoleucine:2-oxoglutarate aminotransferase, EC 2.6.1.42, 2.6.1.67
   2-oxoglutarate + L-isoleucine zwitterion ⇌ (S)-3-methyl-2-oxovalerate + L-glutamate  (intracellular)
   Genes: Selsp_1457 or MetaCyc_GCBU_1490_MONOMER
   KEGG R02199

10. (R)-2,3-Dihydroxy-3-methylpentanoate hydro-lyase, EC 4.2.1.9
   H2O + (S)-3-methyl-2-oxovalerate ⇌ (2R,3R)-2,3-dihydroxy-3-methylpentanoate  (intracellular)
   Genes: Selsp_1158 or MetaCyc_GCBU_1188_MONOMER
   KEGG R05070

11. (R)-2,3-Dihydroxy-3-methylpentanoate:NADP+ oxidoreductase (isomerizing), EC 1.1.1.86
   H(+) + (R)-3-hydroxy-3-methyl-2-oxopentanoate + NADPH ⇌ (2R,3R)-2,3-dihydroxy-3-methylpentanoate + NADP(+)  (intracellular)
   Genes: Selsp_1231
   KEGG R05068

12. (R)-2,3-Dihydroxy-3-methylbutanoate:NADP+ oxidoreductase (isomerizing), EC 1.1.1.86
   H(+) + 3-hydroxy-3-methyl-2-oxobutanoate + NADPH ⇌ NADP(+) + 2,3-dihydroxy-3-methylbutanoate  (intracellular)
   Genes: Selsp_1231
   KEGG R04440

13. 2,3-Dihydroxy-3-methylbutanoate hydro-lyase, EC 4.2.1.9
   2,3-dihydroxy-3-methylbutanoate ⇌ H2O + 3-methyl-2-oxobutanoate  (intracellular)
   Genes: Selsp_1158 or MetaCyc_GCBU_1188_MONOMER
   KEGG R01209, R04441

14. acetyl-CoA:3-methyl-2-oxobutanoate C-acetyltransferase (thioester-hydrolysing, carboxymethyl-forming), EC 2.3.3.13, 4.1.3.12
   H2O + acetyl-CoA(4-) + 3-methyl-2-oxobutanoate ⇌ H(+) + CoA + (2S)-2-isopropylmalate(2-)  (intracellular)
   Genes: Selsp_1372 or MetaCyc_GCBU_1404_MONOMER
   KEGG R01213

15. L-Valine:pyruvate aminotransferase, EC 2.6.1.66
   3-methyl-2-oxobutanoate + L-alanine zwitterion ⇌ L-valine zwitterion + pyruvate  (intracellular)
   Genes: Selsp_1457 or MetaCyc_GCBU_1330_MONOMER
   KEGG R01215

16. pyruvate:2-oxobutanoate acetaldehydetransferase (decarboxylating), EC 2.2.1.6, 4.1.3.18
   H(+) + 2-oxobutanoate + pyruvate ⇌ (S)-2-hydroxy-2-ethyl-3-oxobutanoate + CO(2)  (intracellular)
   Genes: Selsp_0443 or Selsp_0445 or Selsp_0537 or Selsp_1227 or Selsp_1232 or MetaCyc_GCBU_454_MONOMER or MetaCyc_GCBU_1263_MONOMER or MetaCyc_GCBU_452_MONOMER or MetaCyc_GCBU_546_MONOMER or MetaCyc_GCBU_1258_MONOMER
   KEGG R08648

17. (S)-2-Aceto-2-hydroxybutanoate:NADP+ oxidoreductase (isomerizing), EC 1.1.1.86, 5.4.99.3
   (S)-2-hydroxy-2-ethyl-3-oxobutanoate ⇌ (R)-3-hydroxy-3-methyl-2-oxopentanoate  (intracellular)
   Genes: Selsp_1231
   KEGG R05069

18. pyruvate:pyruvate acetaldehydetransferase (decarboxylating), EC 2.2.1.6, 4.1.3.18
   H(+) + 2 pyruvate ⇌ CO(2) + 2-acetyllactate  (intracellular)
   Genes: Selsp_0443 or Selsp_0445 or Selsp_0537 or Selsp_1227 or Selsp_1232 or MetaCyc_GCBU_454_MONOMER or MetaCyc_GCBU_1263_MONOMER or MetaCyc_GCBU_452_MONOMER or MetaCyc_GCBU_546_MONOMER or MetaCyc_GCBU_1258_MONOMER
   KEGG R00006, R00226

19. 2-Acetolactate methylmutase, EC 1.1.1.86, 5.4.99.3
   3-hydroxy-3-methyl-2-oxobutanoate ⇌ 2-acetyllactate  (intracellular)
   Genes: Selsp_1231
   KEGG R03052, R05071

20. R01652, EC 1.1.1.85
   H(+) + (2S)-2-isopropyl-3-oxosuccinate(2-) ⇌ CO(2) + 4-methyl-2-oxopentanoate  (intracellular)
   Genes: Selsp_1228
   KEGG R01652

21. L-Valine:NAD+ oxidoreductase(deaminating), EC 1.4.1.23, 1.4.1.9
   H(+) + NADH(2-) + NH4(+) + 3-methyl-2-oxobutanoate ⇌ L-valine zwitterion + H2O + NAD(+)  (intracellular)
   Genes: Selsp_1457
   KEGG R01434

22. L-Isoleucine:NAD+ oxidoreductase(deaminating), EC 1.4.1.9
   H2O + L-isoleucine zwitterion + NAD(+) ⇌ H(+) + NADH(2-) + NH4(+) + (S)-3-methyl-2-oxovalerate  (intracellular)
   Genes: Selsp_1457
   KEGG R02196

23. L-threonine ammonia-lyase (2-oxobutanoate-forming), EC 4.3.1.19
   NH4(+) + 2-oxobutanoate ⇌ L-threonine zwitterion  (intracellular)
   Genes: Selsp_2278 or MetaCyc_GCBU_2346_MONOMER
   KEGG R00996

24. (R)-2-Methylmalate hydro-lyase, EC 4.2.1.35
   H2O + citraconate(2-) ⇌ D-citramalate(2-)  (intracellular)
   Genes: Selsp_1229 or Selsp_1230 or MetaCyc_GCBU_1260_MONOMER
   KEGG R03896